Organism: Homo sapiens
Category: Metabolite Pathway / Metabolic

## Description
A triglyceride (TG, triacylglycerol, TAG, or triacylglyceride) is an ester derived from glycerol and three fatty acids. Triglycerides are the main constituents of body fat in humans and other animals, as well as vegetable fat. They are also present in the blood to enable the bidirectional transference of adipose fat and blood glucose from the liver, and are a major component of human skin oils. (Wikipedia) De novo biosynthesis of triglycerides is also known as the phosphatidic acid pathway, and it is mainly associated with the liver and adipose tissue. All membrane-localized enzymes are coloured dark green in the image. First, dihydroxyacetone phosphate (or glycerone phosphate) from glycolysis is used by the cytosolic enzyme glycerol-3-phosphate dehydrogenase [NAD(+)] to synthesize sn-glycerol 3-phosphate. Second, the mitochondrial outer membrane enzyme glycerol-3-phosphate acyltransferase esterifies an acyl-group to the sn-1 position of sn-glycerol 3-phosphate to form 1-acyl-sn-glycerol 3-phosphate (lysophosphatidic acid or LPA). The next three steps are localized to the endoplasmic reticulum membrane. The enzyme 1-acyl-sn-glycerol-3-phosphate acyltransferase converts LPA into phosphatidic acid (1,2-diacyl-sn-glycerol 3-phosphate) by esterifying an acyl-group to the sn-2 position of the glycerol backbone. Next, magnesium-dependent phosphatidate phosphatase catalyzes the conversion of phosphatidic acid into diacylglycerol. Last, the enzyme diacylglycerol O-acyltransferase synthesizes triacylglycerol from diacylglycerol and a fatty acyl-CoA.

## Steps
1. NADH + Dihydroxyacetone phosphate + Hydrogen Ion => NAD + Glycerol 3-phosphate; enzyme: Glycerol-3-phosphate dehydrogenase [NAD(+)], cytoplasmic (GPD1)
2. Myristoleoyl-CoA + Glycerol 3-phosphate => Coenzyme A + LPA(14:1(9Z)/0:0); enzyme: Glycerol-3-phosphate acyltransferase 1, mitochondrial (GPAM)
3. Oleoyl-CoA + LPA(14:1(9Z)/0:0) => Coenzyme A + PA(14:1(9Z)/18:1(9Z)); enzyme: 1-acyl-sn-glycerol-3-phosphate acyltransferase alpha (AGPAT1)
4. Water + PA(14:1(9Z)/18:1(9Z)) => DG(14:1(9Z)/18:1(9Z)/0:0) + Phosphate; enzyme: Phosphatidate phosphatase LPIN1 (LPIN1)
5. Docosahexaenoyl-CoA + DG(14:1(9Z)/18:1(9Z)/0:0) => Coenzyme A + TG(14:1(9Z)/18:1(9Z)/22:6(4Z,7Z,10Z,13Z,16Z,19Z)); enzyme: Diacylglycerol O-acyltransferase 1 (DGAT1)

## Linked pathways
Glycolysis via Dihydroxyacetone phosphate

## Proteins
Glycerol-3-phosphate acyltransferase 1, mitochondrial (GPAM, Q9HCL2); Glycerol-3-phosphate dehydrogenase [NAD(+)], cytoplasmic (GPD1, P21695); 1-acyl-sn-glycerol-3-phosphate acyltransferase alpha (AGPAT1, Q99943); Diacylglycerol O-acyltransferase 1 (DGAT1, O75907); Phosphatidate phosphatase LPIN1 (LPIN1, Q14693)

## Metabolites
Coenzyme A; DG(14:1(9Z)/18:1(9Z)/0:0); Dihydroxyacetone phosphate; Docosahexaenoyl-CoA; Glycerol 3-phosphate; Hydrogen Ion; LPA(14:1(9Z)/0:0); Myristoleoyl-CoA; NAD; NADH; Oleoyl-CoA; PA(14:1(9Z)/18:1(9Z)); Phosphate; TG(14:1(9Z)/18:1(9Z)/22:6(4Z,7Z,10Z,13Z,16Z,19Z)); Water

## References
PMID 18238778, PMID 21873652, PMID 16214399, PMID 8944226, PMID 24549054, PMID 7772607, PMID 14702039, PMID 17974005

Pathway: De Novo Triacylglycerol Biosynthesis TG(14:1(9Z)/18:1(9Z)/22:6(4Z,7Z,10Z,13Z,16Z,19Z)) (SMP0020858, PW021733)